GCA_002222615.2 (dienerlab/2026_strain_course): L-tryptophan degradation IV (via indole-3-lactate)
Organism: an organism or community that the file does not name
16 reactions and 3 genes.

1. L-Aspartate:2-oxoglutarate aminotransferase (rxn00260_c0), EC 2.6.1.1, 2.6.1.57, 2.6.1.27
   2-Oxoglutarate + L-Aspartate <-> L-Glutamate + Oxaloacetate  (cytosol)
   Genes: CP022412_2_170 or CP022412_2_2498
   KEGG R00355; MetaNetX MNXR96079

2. L-Tryptophan:2-oxoglutarate aminotransferase (rxn00483_c0), EC 2.6.1.1, 2.6.1.57, 2.6.1.27
   2-Oxoglutarate + L-Tryptophan <-> L-Glutamate + Indolepyruvate  (cytosol)
   Genes: CP022412_2_170 or CP022412_2_2498
   KEGG R00684; MetaNetX MNXR104947

3. L-Phenylalanine:2-oxoglutarate aminotransferase (rxn00493_c0), EC 2.6.1.1, 2.6.1.57, 2.6.1.27
   2-Oxoglutarate + L-Phenylalanine <-> L-Glutamate + Phenylpyruvate  (cytosol)
   Genes: CP022412_2_170 or CP022412_2_2498
   MetaNetX MNXR102631

4. L-Tyrosine:2-oxoglutarate aminotransferase (rxn00527_c0), EC 2.6.1.1, 2.6.1.57, 2.6.1.27
   2-Oxoglutarate + L-Tyrosine <-> L-Glutamate + p-hydroxyphenylpyruvate  (cytosol)
   Genes: CP022412_2_170 or CP022412_2_2498
   KEGG R00734; MetaNetX MNXR105000

5. L-Cysteine:2-oxoglutarate aminotransferase (rxn00647_c0), EC 2.6.1.1, 2.6.1.57, 2.6.1.27
   2-Oxoglutarate + L-Cysteine <-> L-Glutamate + Mercaptopyruvate  (cytosol)
   Genes: CP022412_2_170 or CP022412_2_2498
   KEGG R00895, R00896; MetaNetX MNXR96990

6. L-Cysteate:2-oxoglutarate aminotransferase (rxn01757_c0), EC 2.6.1.1, 2.6.1.57, 2.6.1.27
   2-Oxoglutarate + L-Cysteate <-> L-Glutamate + 3-Sulfopyruvate  (cytosol)
   Genes: CP022412_2_170 or CP022412_2_2498
   KEGG R02433; MetaNetX MNXR95161

7. 3-Sulfino-L-alanine:2-oxoglutarate aminotransferase (rxn01906_c0), EC 2.6.1.1, 2.6.1.57, 2.6.1.27
   2-Oxoglutarate + 3-Sulfinoalanine <-> L-Glutamate + 3-Sulfinopyruvate  (cytosol)
   Genes: CP022412_2_170 or CP022412_2_2498
   KEGG R02619; MetaNetX MNXR107620

8. 5-Hydroxy-L-tryptophan:2-oxoglutarate aminotransferase (rxn01947_c0), EC 2.6.1.1, 2.6.1.57, 2.6.1.27
   2-Oxoglutarate + 5-Hydroxy-L-tryptophan <-> L-Glutamate + 5-Hydroxyindolepyruvate  (cytosol)
   Genes: CP022412_2_170 or CP022412_2_2498
   MetaNetX MNXR107675

9. L-erythro-4-Hydroxyglutamate:2-oxoglutarate aminotransferase (rxn15507_c0), EC 2.6.1.1, 2.6.1.57, 2.6.1.27
   2-Oxoglutarate + (2S,4R)-2-amino-4-hydroxypentanedioate <-> L-Glutamate + (2R)-2-hydroxy-4-oxopentanedioate  (cytosol)
   Genes: CP022412_2_170 or CP022412_2_2498

10. 4-hydroxyphenyllactate:NAD+ oxidoreductase (rxn02392_c0), EC 1.1.1.110
   NAD + HPL <-> H+ + NADH + p-hydroxyphenylpyruvate  (cytosol)
   Genes: CP022412_2_3173
   KEGG R03336; MetaNetX MNXR94842

11. (R)-3-(4-hydroxyphenyl)lactate:NAD+ 2-oxidoreductase (rxn02393_c0), EC 1.1.1.110
   NAD + (R)-3-(4-Hydroxyphenyl)lactate <-> H+ + NADH + p-hydroxyphenylpyruvate  (cytosol)
   Genes: CP022412_2_3173
   KEGG R03337; MetaNetX MNXR108103

12. 4-Hydroxyphenyllactate:NADP+ oxidoreductase (rxn02394_c0), EC 1.1.1.110
   NADP + HPL <-> H+ + NADPH + p-hydroxyphenylpyruvate  (cytosol)
   Genes: CP022412_2_3173
   KEGG R03338; MetaNetX MNXR108104

13. (R)-3-(4-hydroxyphenyl)lactate:NADP+ 2-oxidoreductase (rxn02395_c0), EC 1.1.1.110
   NADP + (R)-3-(4-Hydroxyphenyl)lactate <-> H+ + NADPH + p-hydroxyphenylpyruvate  (cytosol)
   Genes: CP022412_2_3173
   KEGG R03339; MetaNetX MNXR108105

14. Phenyllactate:NAD+ oxidoreductase (rxn00997_c0), EC 1.1.1.110
   NAD + PLCT <-> H+ + NADH + Phenylpyruvate  (cytosol)
   Genes: CP022412_2_3173
   MetaNetX MNXR106955

15. Phenyllactate:NADP+ oxidoreductase (rxn00998_c0), EC 1.1.1.110
   NADP + PLCT <-> H+ + NADPH + Phenylpyruvate  (cytosol)
   Genes: CP022412_2_3173
   MetaNetX MNXR106956

16. Indolelactate:NAD+ oxidoreductase (rxn01447_c0), EC 1.1.1.110
   NAD + Indolelactate <-> H+ + NADH + Indolepyruvate  (cytosol)
   Genes: CP022412_2_3173
   KEGG R01971; MetaNetX MNXR107253

Genes: CP022412_2_170, CP022412_2_2498, CP022412_2_3173